A KEGG organism pathway
Organism: Actinoalloteichus sp. AHMU CJ021 (Prokaryotes > Bacteria > Actinomycetota > Actinoalloteichus)
Derived from the reference map by orthology, which does not show that the pathway is active here.
Only part of this genome's gene assignments is listed here.

Reactions:
  D-Xylulose <=> D-Xylulose 5-phosphate. ATP + D-Xylulose <=> ADP + D-Xylulose 5-phosphate (R01639, EC 2.7.1.17). Catalysed by xylulokinase: C1701_20100.
  L-Xylulose <=> L-Xylulose 1-phosphate. ATP + L-Xylulose <=> ADP + L-Xylulose 1-phosphate (R01902, EC 2.7.1.5). Catalysed by rhamnulokinase: C1701_16075.
  L-Xylulose <=> L-Lyxose (R01906, EC 5.3.1.-). Catalysed by L-rhamnose isomerase / sugar isomerase: rhaI (C1701_16090).
  Pectate => 4-(4-Deoxy-alpha-D-gluc-4-enuronosyl)-D-galacturonate. Pectate <=> 4-(4-Deoxy-alpha-D-gluc-4-enuronosyl)-D-galacturonate + Pectate (R02361, EC 4.2.2.2). Catalysed by pectate lyase: C1701_02785, C1701_03140, C1701_16000.
  D-Ribulose 5-phosphate <=> D-Xylulose 5-phosphate (R01529, EC 5.1.3.1). Catalysed by ribulose-phosphate 3-epimerase: rpe (C1701_03210).

Name of this pathway: Pentose and glucuronate interconversions - Actinoalloteichus sp. AHMU CJ021
KEGG pathway acta00040
Class: Metabolism > Carbohydrate metabolism
